One subsystem of SRR9220223.asm1 (Gibbons-Lab/2021_microbiome_course_data), a genome-scale metabolic model of an organism or community that the file does not name: 21 reactions and 14 genes.
The model file names no subsystems; reactions are grouped by the subsystem or pathway that their identifiers have in BiGG, VMH, KEGG or MetaCyc, so a group may be only a fragment of its pathway.

- Betaine aldehyde + H2O + Nicotinamide adenine dinucleotide phosphate => Glycine betaine + 2 H+ + Nicotinamide adenine dinucleotide phosphate - reduced in the cytosol. Betaine-aldehyde dehydrogenase (EC 1.2.1.8), encoded by k141_153_33.
- Glycine betaine + H2O + O2 => N,N-Dimethylglycine + Formaldehyde + Hydrogen peroxide in the cytosol. Glycine betaine demethylase, encoded by k141_280_16.
- N,N-Dimethylglycine + H2O + Nicotinamide adenine dinucleotide <=> Formaldehyde + H+ + Nicotinamide adenine dinucleotide - reduced + Sarcosine in the cytosol. Dimethylglycine dehydrogenase, encoded by k141_140_109 and k141_284_179.
- O2 + Sarcosine + 5,6,7,8-Tetrahydrofolate => Glycine + Hydrogen peroxide + 5,10-Methylenetetrahydrofolate in the cytosol. Sarcosine oxidase  tetrahydrofolate dependent, encoded by k141_243_21.
- Choline sulfate + H2O => Choline + H+ + Sulfate in the cytosol. CHOLINE-SULFATASE-RXN (EC 3.1.6.6), encoded by k141_325_97.
- Creatine cytosol + H2O => Sarcosine + Urea in the cytosol. Creatinase, encoded by k141_150_18.
- L-Carnitine + Nicotinamide adenine dinucleotide => 3 dehydrocarnitine + H+ + Nicotinamide adenine dinucleotide - reduced in the cytosol. Carnitine 3 dehydrogenase, no gene assigned.
- 3 dehydrocarnitine + Succinyl-CoA => 3 dehydrocarnitine coenzyme A + Succinate in the cytosol. 3 oxoacid CoA transferase  Succinyl CoA dehydrocarnitine, encoded by k141_134_31 and k141_134_32.
- Coenzyme A + 3 dehydrocarnitine coenzyme A <=> Acetyl-CoA + Glycine betaine coenzyme A in the cytosol. Glycine betaine CoA C acetyltransferase, encoded by k141_290_29.
- Glycine betaine coenzyme A + H2O => Coenzyme A + Glycine betaine + H+ in the cytosol. Glycine betaine CoA thioesterase, no gene assigned.
- Gamma glutamyl gamma delta Aminovalerate acid + H2O => 5-Aminopentanoate + L-Glutamate in the cytosol. Gamma glutamyl delta amino valeric acid hydrolase, encoded by k141_300_49.
- 1,5-Diaminopentane + ATP + L-Glutamate => ADP + Gamma glutamyl cadaverine synthase + H+ + Phosphate in the cytosol. Gamma glutamyl cadaverine synthase, encoded by k141_300_48.
- Gamma glutamyl cadaverine synthase + H2O + O2 => Gamma glutamyl delta Aminopentanal + Hydrogen peroxide + Ammonium in the cytosol. Gamma glutamyl cadaverine oxidase, encoded by k141_300_52.
- Gamma glutamyl delta Aminopentanal + H2O + Nicotinamide adenine dinucleotide <=> Gamma glutamyl gamma delta Aminovalerate acid + 2 H+ + Nicotinamide adenine dinucleotide - reduced in the cytosol. Gamma glutamyl delta aminovalerate dehydrogenase, encoded by k141_300_51.
- 1 3 Diaminopropane + ATP + L-Glutamate => ADP + Gamma glutamyl diaminopropane + H+ + Phosphate in the cytosol. Gamma glutamyl diaminopropane synthase, encoded by k141_300_48.
- Gamma glutamyl diaminopropane + H2O + O2 => Gamma glutamyl beta Aminopropion aldehyde + Hydrogen peroxide + Ammonium in the cytosol. Gamma glutamyl diaminopropane oxidase, encoded by k141_300_52.
- Gamma glutamyl beta Aminopropion aldehyde + H2O + Nicotinamide adenine dinucleotide <=> Gamma glutamyl gamma beta Aminopropionate + 2 H+ + Nicotinamide adenine dinucleotide - reduced in the cytosol. Gamma glutamyl beta aminopropionate dehydrogenase, encoded by k141_300_51.
- Gamma glutamyl gamma beta Aminopropionate + H2O => Beta-Alanine + L-Glutamate in the cytosol. Gamma glutamyl beta aminopropionic acid hydrolase, encoded by k141_300_49.
- ATP + L-Glutamate + Spermidine => ADP + Gamma glutamyl spermidine + H+ + Phosphate in the cytosol. Gamma glutamyl spermidine synthase, encoded by k141_300_48.
- Gamma glutamyl spermidine + H2O + O2 => 1 3 Diaminopropane + Gamma-glutamyl-gamma-butyraldehyde + Hydrogen peroxide in the cytosol. Gamma glutamyl spermidine oxidase, encoded by k141_300_52.
- Gamma-glutamyl-gamma-butyraldehyde + H2O + Nicotinamide adenine dinucleotide <=> Gamma-glutamyl-gamma aminobutyric acid + 2 H+ + Nicotinamide adenine dinucleotide - reduced in the cytosol. Gamma glutamyl gamma aminobutyric acid dehydrogenase, encoded by k141_300_51.

Subsystem: Alternate Carbon and Nitrogen source, Amines and Polyamines Metabolism